# Metabolic pathways - Brenneria nigrifluens (part 9 of 9)
KEGG pathway bng01100
Organism: Brenneria nigrifluens (Prokaryotes > Bacteria > Enterobacteria > Brenneria)
Genes are placed on KEGG's reference pathway by orthology. The organism may not use every step.

[Further reactions]
- Butanoic acid <=> Butanoyl-CoA. Butanoyl-CoA + Acetate <=> Butanoic acid + Acetyl-CoA (R01179, EC 2.8.3.8). Catalysed by acetate CoA/acetoacetate CoA-transferase alpha subunit: EH206_14295, EH206_16255; acetate CoA/acetoacetate CoA-transferase beta subunit: EH206_14290, EH206_16250.
- Pyridoxal <=> Pyridoxamine. Pyridoxamine + H2O + Oxygen <=> Pyridoxal + Ammonia + Hydrogen peroxide (R01710, EC 1.4.3.5). Catalysed by pyridoxamine 5'-phosphate oxidase: pdxH.
- Pyridoxal <=> Pyridoxine. Pyridoxine + Oxygen <=> Pyridoxal + Hydrogen peroxide (R01711, EC 1.4.3.5). Catalysed by pyridoxamine 5'-phosphate oxidase: pdxH.
- (R)-S-Lactoylglutathione <=> (R)-Lactate. (R)-S-Lactoylglutathione + H2O <=> Glutathione + (R)-Lactate (R01736, EC 3.1.2.6). Catalysed by hydroxyacylglutathione hydrolase: gloB (EH206_05345), EH206_12790.
- 2-Keto-D-gluconic acid <=> D-Gluconic acid. D-Gluconic acid + NADP+ <=> 2-Keto-D-gluconic acid + NADPH + H+ (R01739, EC 1.1.1.215). Catalysed by glyoxylate/hydroxypyruvate/2-ketogluconate reductase: ghrB.
- O-Acetyl-L-homoserine <=> L-Homoserine. Acetyl-CoA + L-Homoserine <=> CoA + O-Acetyl-L-homoserine (R01776, EC 2.3.1.31). Catalysed by homoserine O-acetyltransferase/O-succinyltransferase: metX; homoserine O-succinyltransferase/O-acetyltransferase: EH206_02450.
- O-Acetyl-L-homoserine <=> L-Homocysteine. O-Acetyl-L-homoserine + Thiosulfate + Thioredoxin + H+ <=> L-Homocysteine + Sulfite + Thioredoxin disulfide + Acetate (R02026). Catalysed by cystathionine gamma-synthase: EH206_21355; O-acetylhomoserine (thiol)-lyase: EH206_14730.
- Imidazole-4-acetaldehyde <=> Imidazole-4-acetate. Imidazole-4-acetaldehyde + NAD+ + H2O <=> Imidazole-4-acetate + NADH + H+ (R04065, EC 1.2.1.3). Catalysed by aldehyde dehydrogenase (NAD+): EH206_00890.
- Mannitol <=> D-Mannitol 1-phosphate. D-Mannitol 1-phosphate + H2O <=> Mannitol + Orthophosphate (R02167, EC 3.1.3.22). Catalysed by mannitol-1-/sugar-/sorbitol-6-phosphatase: EH206_06965; mannitol-1-/sugar-/sorbitol-6-/2-deoxyglucose-6-phosphatase: hxpB (EH206_11705).
- D-Mannitol 1-phosphate <=> D-Fructose 6-phosphate. D-Mannitol 1-phosphate + NAD+ <=> D-Fructose 6-phosphate + NADH + H+ (R00758, EC 1.1.1.17). Catalysed by mannitol-1-phosphate 5-dehydrogenase: EH206_00510.
- Propane-1,2-diol <=> (S)-Lactaldehyde. Propane-1,2-diol + NAD+ <=> (S)-Lactaldehyde + NADH + H+ (R02257, EC 1.1.1.77). Catalysed by lactaldehyde reductase: EH206_14695.
- Arachidonate <=> Phosphatidylcholine. Phosphatidylcholine + H2O <=> 1-Acyl-sn-glycero-3-phosphocholine + Arachidonate (R01317, EC 3.1.1.4). Catalysed by phospholipase A1/A2: EH206_01515.
- Nicotinamide-beta-riboside <=> Nicotinamide. Nicotinamide-beta-riboside + Orthophosphate <=> Nicotinamide + alpha-D-Ribose 1-phosphate (R02294, EC 2.4.2.1). Catalysed by purine-nucleoside phosphorylase: deoD.
- Nicotinamide-beta-riboside <=> Nicotinamide D-ribonucleotide. Nicotinamide D-ribonucleotide + H2O <=> Nicotinamide-beta-riboside + Orthophosphate (R02323, EC 3.1.3.5). Catalysed by 5'-nucleotidase / UDP-sugar diphosphatase: EH206_16610.
- Nicotinamide D-ribonucleotide <=> NAD+. NAD+ + H2O <=> AMP + Nicotinamide D-ribonucleotide (R00103, EC 3.6.1.22, 3.6.1.9). Catalysed by NAD+ diphosphatase: EH206_21140; nucleoside triphosphate diphosphatase: EH206_04355.
- Nicotinamide D-ribonucleotide <=> NAD+. ATP + Nicotinamide D-ribonucleotide <=> Diphosphate + NAD+ (R00137, EC 2.7.7.1, 2.7.7.18). Catalysed by nicotinate-nucleotide adenylyltransferase: EH206_15775; HTH-type transcriptional regulator, transcriptional repressor of NAD biosynthesis genes: nadR.
- Nicotinamide D-ribonucleotide <=> Nicotinate D-ribonucleotide. Nicotinamide D-ribonucleotide + H2O <=> Nicotinate D-ribonucleotide + Ammonia (R02322, EC 3.5.1.42). Catalysed by nicotinamide-nucleotide amidase: EH206_05155.
- Nicotinamide-beta-riboside <=> Nicotinamide D-ribonucleotide. ATP + Nicotinamide-beta-riboside <=> ADP + Nicotinamide D-ribonucleotide (R02324, EC 2.7.1.22). Catalysed by HTH-type transcriptional regulator, transcriptional repressor of NAD biosynthesis genes: nadR.
- L-Rhamnose <=> L-Rhamnulose (R02437, EC 5.3.1.14). Catalysed by L-rhamnose isomerase: EH206_14670.
- L-Rhamnulose <=> L-Rhamnulose 1-phosphate. ATP + L-Rhamnulose <=> ADP + L-Rhamnulose 1-phosphate (R03014, EC 2.7.1.5). Catalysed by rhamnulokinase: EH206_14685.
- L-Rhamnulose 1-phosphate <=> Glycerone phosphate. L-Rhamnulose 1-phosphate <=> Glycerone phosphate + (S)-Lactaldehyde (R02263, EC 4.1.2.19). Catalysed by rhamnulose-1-phosphate aldolase: EH206_14665.
- Deoxycytidine <=> Deoxyuridine. Deoxycytidine + H2O <=> Deoxyuridine + Ammonia (R02485, EC 3.5.4.5). Catalysed by cytidine deaminase: EH206_07675.
- Deoxyuridine <=> dUMP. ATP + Deoxyuridine <=> ADP + dUMP (R02099, EC 2.7.1.21). Catalysed by thymidine kinase: EH206_11255.
- Deoxyuridine <=> dUMP. dUMP + H2O <=> Deoxyuridine + Orthophosphate (R02102, EC 3.1.3.5, 3.1.3.89). Catalysed by 5'-nucleotidase: EH206_09700; 5'-deoxynucleotidase: EH206_06975; 5'-nucleotidase / UDP-sugar diphosphatase: EH206_16610.
- Deoxyuridine <=> Uracil. Deoxyuridine + Orthophosphate <=> Uracil + 2-Deoxy-D-ribose 1-phosphate (R02484, EC 2.4.2.3, 2.4.2.4, 2.4.2.1). Catalysed by uridine phosphorylase: EH206_01020; thymidine phosphorylase: deoA; purine-nucleoside phosphorylase: deoD.
- (R)-S-Lactoylglutathione <=> Methylglyoxal. (R)-S-Lactoylglutathione <=> Glutathione + Methylglyoxal (R02530, EC 4.4.1.5). Catalysed by lactoylglutathione lyase: EH206_11530.
- Mannitol <=> D-Mannitol 1-phosphate. Protein N(pi)-phospho-L-histidine + Mannitol <=> Protein histidine + D-Mannitol 1-phosphate (R02704, EC 2.7.1.197). Catalysed by mannitol PTS system EIIA component: EH206_07375; mannitol PTS system EIICBA or EIICB component: EH206_00505.
- beta-D-Fructose 6-phosphate <=> alpha-D-Glucose 6-phosphate. alpha-D-Glucose 6-phosphate <=> beta-D-Fructose 6-phosphate (R02740, EC 5.3.1.9). Catalysed by glucose-6-phosphate isomerase: EH206_02505.
- 2-Deoxy-D-ribose 1-phosphate <=> 2-Deoxy-D-ribose 5-phosphate (R02749, EC 5.4.2.7). Catalysed by phosphopentomutase: deoB.
- 2-Deoxy-D-ribose 5-phosphate <=> D-Glyceraldehyde 3-phosphate. 2-Deoxy-D-ribose 5-phosphate <=> D-Glyceraldehyde 3-phosphate + Acetaldehyde (R01066, EC 4.1.2.4). Catalysed by deoxyribose-phosphate aldolase: EH206_18650.
- 2-Deoxy-D-ribose 5-phosphate <=> Deoxyribose. 2-Deoxy-D-ribose 5-phosphate + ADP <=> Deoxyribose + ATP (R02750, EC 2.7.1.15). Catalysed by ribokinase: rbsK, EH206_22405.
- 3-Oxoacyl-[acyl-carrier protein] <=> (3R)-3-Hydroxyacyl-[acyl-carrier protein]. (3R)-3-Hydroxyacyl-[acyl-carrier protein] + NADP+ <=> 3-Oxoacyl-[acyl-carrier protein] + NADPH + H+ (R02767, EC 1.1.1.100). Catalysed by 3-oxoacyl-[acyl-carrier protein] reductase: fabG, EH206_16040, EH206_17630, EH206_20490.
- (3R)-3-Hydroxyacyl-[acyl-carrier protein] <=> trans-2,3-Dehydroacyl-[acyl-carrier protein]. (3R)-3-Hydroxyacyl-[acyl-carrier protein] <=> trans-2,3-Dehydroacyl-[acyl-carrier protein] + H2O (R10208, EC 4.2.1.59). Catalysed by 3-hydroxyacyl-[acyl-carrier protein] dehydratase / trans-2-decenoyl-[acyl-carrier protein] isomerase: EH206_08120; 3-hydroxyacyl-[acyl-carrier-protein] dehydratase: fabZ.
- UDP-N-acetylmuramoyl-L-alanine <=> UDP-N-acetylmuramoyl-L-alanyl-D-glutamate. ATP + UDP-N-acetylmuramoyl-L-alanine + D-Glutamate <=> ADP + Orthophosphate + UDP-N-acetylmuramoyl-L-alanyl-D-glutamate (R02783, EC 6.3.2.9). Catalysed by UDP-N-acetylmuramoylalanine--D-glutamate ligase: EH206_03530.
- UDP-N-acetylmuramoyl-L-alanyl-gamma-D-glutamyl-L-lysine <=> UDPMurNAc(oyl-L-Ala-D-gamma-Glu-L-Lys-D-Ala-D-Ala). ATP + UDP-N-acetylmuramoyl-L-alanyl-gamma-D-glutamyl-L-lysine + D-Alanyl-D-alanine <=> ADP + Orthophosphate + UDPMurNAc(oyl-L-Ala-D-gamma-Glu-L-Lys-D-Ala-D-Ala) (R04573, EC 6.3.2.10). Catalysed by UDP-N-acetylmuramoyl-tripeptide--D-alanyl-D-alanine ligase: EH206_03520.
- UDPMurNAc(oyl-L-Ala-D-gamma-Glu-L-Lys-D-Ala-D-Ala) <=> MurAc(oyl-L-Ala-D-gamma-Glu-L-Lys-D-Ala-D-Ala)-diphospho-undecaprenol. UDPMurNAc(oyl-L-Ala-D-gamma-Glu-L-Lys-D-Ala-D-Ala) + di-trans,poly-cis-Undecaprenyl phosphate <=> UMP + MurAc(oyl-L-Ala-D-gamma-Glu-L-Lys-D-Ala-D-Ala)-diphospho-undecaprenol (R05629, EC 2.7.8.13). Catalysed by phospho-N-acetylmuramoyl-pentapeptide-transferase: EH206_03525.
- MurAc(oyl-L-Ala-D-gamma-Glu-L-Lys-D-Ala-D-Ala)-diphospho-undecaprenol <=> Undecaprenyl-diphospho-N-acetylmuramoyl-(N-acetylglucosamine)-L-alanyl-gamma-D-glutamyl-L-lysyl-D-alanyl-D-alanine. MurAc(oyl-L-Ala-D-gamma-Glu-L-Lys-D-Ala-D-Ala)-diphospho-undecaprenol + UDP-N-acetyl-alpha-D-glucosamine <=> Undecaprenyl-diphospho-N-acetylmuramoyl-(N-acetylglucosamine)-L-alanyl-gamma-D-glutamyl-L-lysyl-D-alanyl-D-alanine + UDP (R05662, EC 2.4.1.227). Catalysed by UDP-N-acetylglucosamine--N-acetylmuramyl-(pentapeptide) pyrophosphoryl-undecaprenol N-acetylglucosamine transferase: murG.
- XTP <=> Xanthosine 5'-phosphate. XTP + H2O <=> Xanthosine 5'-phosphate + Diphosphate (R02720, EC 3.6.1.66). Catalysed by XTP/dITP diphosphohydrolase: rdgB.
- Pantetheine <=> Pantetheine 4'-phosphate. ATP + Pantetheine <=> ADP + Pantetheine 4'-phosphate (R02971, EC 2.7.1.33). Catalysed by type I pantothenate kinase: EH206_21270.
- Reduced coenzyme F420 <=> Coenzyme F420. Coenzyme F420 + Hydrogen <=> Reduced coenzyme F420 (R03025, EC 1.12.98.1). Catalysed by coenzyme F420 hydrogenase subunit beta: EH206_14015.
- UDP-N-acetylmuramoyl-L-alanine <=> UDP-N-acetylmuramate. ATP + UDP-N-acetylmuramate + L-Alanine <=> ADP + Orthophosphate + UDP-N-acetylmuramoyl-L-alanine (R03193, EC 6.3.2.8). Catalysed by UDP-N-acetylmuramate--alanine ligase: EH206_03545.
- O-Acetyl-L-homoserine <=> L-Cystathionine. O-Acetyl-L-homoserine + L-Cysteine <=> L-Cystathionine + Acetate (R03217, EC 2.5.1.48). Catalysed by cystathionine gamma-synthase: EH206_21355.
- 4-Trimethylammoniobutanal <=> 4-Trimethylammoniobutanoate. 4-Trimethylammoniobutanal + NAD+ + H2O <=> 4-Trimethylammoniobutanoate + NADH + H+ (R03283, EC 1.2.1.3). Catalysed by aldehyde dehydrogenase (NAD+): EH206_00890.
- 2-Carboxy-2,5-dihydro-5-oxofuran-2-acetate <=> 3-Carboxy-cis,cis-muconate (R03307, EC 5.5.1.2). Catalysed by 3-carboxy-cis,cis-muconate cycloisomerase: purB (EH206_03190).
- (R)-3-(4-Hydroxyphenyl)lactate <=> 3-(4-Hydroxyphenyl)pyruvate. (R)-3-(4-Hydroxyphenyl)lactate + NAD+ <=> 3-(4-Hydroxyphenyl)pyruvate + NADH + H+ (R03337, EC 1.1.1.237). Catalysed by hydroxycarboxylate dehydrogenase B: EH206_12170, EH206_14470.
- (R)-3-(4-Hydroxyphenyl)lactate <=> 3-(4-Hydroxyphenyl)pyruvate. (R)-3-(4-Hydroxyphenyl)lactate + NADP+ <=> 3-(4-Hydroxyphenyl)pyruvate + NADPH + H+ (R03339, EC 1.1.1.237). Catalysed by hydroxycarboxylate dehydrogenase B: EH206_12170, EH206_14470.
- Carbamate <=> Carbamoyl phosphate. ATP + Carbamate <=> ADP + Carbamoyl phosphate (R01395, EC 6.3.5.5). Catalysed by carbamoyl-phosphate synthase large subunit: EH206_03275; carbamoyl-phosphate synthase small subunit: EH206_03270.
- D-Allose <=> D-Allose 6-phosphate. ATP + D-Allose <=> ADP + D-Allose 6-phosphate (R03576, EC 2.7.1.55). Catalysed by allose kinase: EH206_06150.
- D-Allose 6-phosphate <=> D-Allulose 6-phosphate (R09030, EC 5.3.1.6). Catalysed by ribose 5-phosphate isomerase B: rpiB.
- D-Allulose 6-phosphate <=> D-Fructose 6-phosphate (R09031, EC 5.1.3.-). Catalysed by D-allulose-6-phosphate 3-epimerase: rpe (EH206_06145).
- L-Selenocysteine <=> L-Alanine + Hydrogen selenide. L-Selenocysteine + Reduced acceptor <=> Hydrogen selenide + L-Alanine + Acceptor (R03599, EC 4.4.1.16). Catalysed by cysteine desulfurase / selenocysteine lyase: sufS (EH206_08660), EH206_14220.
- Linoleate <=> Phosphatidylcholine. Phosphatidylcholine + H2O <=> 1-Acyl-sn-glycero-3-phosphocholine + Linoleate (R07064, EC 3.1.1.4). Catalysed by phospholipase A1/A2: EH206_01515.
- Glutaminyl-tRNA <=> L-Glutamine. ATP + L-Glutamine + tRNA(Gln) <=> AMP + Diphosphate + Glutaminyl-tRNA (R03652, EC 6.1.1.18). Catalysed by glutaminyl-tRNA synthetase: glnS (EH206_15645).
- 2-Dehydro-3-deoxy-L-fuconate <=> L-Fuconate. L-Fuconate <=> 2-Dehydro-3-deoxy-L-fuconate + H2O (R03688, EC 4.2.1.68). Catalysed by L-fuconate dehydratase: EH206_22120.
- Phylloquinone <=> Phylloquinol. Phylloquinone + NADH + H+ <=> Phylloquinol + NAD+ (R03816, EC 1.6.5.2). Catalysed by NAD(P)H dehydrogenase (quinone): EH206_04195; NAD(P)H dehydrogenase (quinone): EH206_22765.
- Glutaminyl-tRNA <=> L-Glutamyl-tRNA(Gln). Glutaminyl-tRNA + L-Glutamate + Orthophosphate + ADP <=> L-Glutamyl-tRNA(Gln) + L-Glutamine + ATP + H2O (R03905, EC 6.3.5.7). Catalysed by aspartyl-tRNA(Asn)/glutamyl-tRNA(Gln) amidotransferase subunit A: EH206_14100, EH206_16210.
- 2-Hydroxyglutarate <=> 2-Hydroxyglutaryl-CoA. Acetyl-CoA + 2-Hydroxyglutarate <=> Acetate + 2-Hydroxyglutaryl-CoA (R04000, EC 2.8.3.12). Catalysed by glutaconate CoA-transferase, subunit A: EH206_20605; glutaconate CoA-transferase, subunit B: EH206_20600.
- 3-Hydroxyisovaleryl-CoA <=> 3-Methylcrotonyl-CoA. 3-Hydroxyisovaleryl-CoA <=> 3-Methylcrotonyl-CoA + H2O (R04137, EC 4.2.1.17). Catalysed by 3-hydroxyacyl-CoA dehydrogenase / enoyl-CoA hydratase / 3-hydroxybutyryl-CoA epimerase: fadJ; 3-hydroxyacyl-CoA dehydrogenase / enoyl-CoA hydratase / 3-hydroxybutyryl-CoA epimerase / enoyl-CoA isomerase: fadB.
- alpha-D-Galactosyl-(1->4)-beta-D-galactosyl-(1->4)-beta-D-glucosyl-(1<->1)-ceramide <=> Lactosylceramide. alpha-D-Galactosyl-(1->4)-beta-D-galactosyl-(1->4)-beta-D-glucosyl-(1<->1)-ceramide + H2O <=> D-Galactose + Lactosylceramide (R03618, EC 3.2.1.22). Catalysed by alpha-galactosidase: EH206_09325.
- (2S,3S)-3-Hydroxy-2-methylbutanoyl-CoA <=> 2-Methylacetoacetyl-CoA. (2S,3S)-3-Hydroxy-2-methylbutanoyl-CoA + NAD+ <=> 2-Methylacetoacetyl-CoA + NADH + H+ (R04203, EC 1.1.1.35). Catalysed by 3-hydroxyacyl-CoA dehydrogenase / enoyl-CoA hydratase / 3-hydroxybutyryl-CoA epimerase: fadJ; 3-hydroxyacyl-CoA dehydrogenase / enoyl-CoA hydratase / 3-hydroxybutyryl-CoA epimerase / enoyl-CoA isomerase: fadB.
- (2S,3S)-3-Hydroxy-2-methylbutanoyl-CoA <=> 2-Methylbut-2-enoyl-CoA. (2S,3S)-3-Hydroxy-2-methylbutanoyl-CoA <=> 2-Methylbut-2-enoyl-CoA + H2O (R04204, EC 4.2.1.17). Catalysed by 3-hydroxyacyl-CoA dehydrogenase / enoyl-CoA hydratase / 3-hydroxybutyryl-CoA epimerase: fadJ; 3-hydroxyacyl-CoA dehydrogenase / enoyl-CoA hydratase / 3-hydroxybutyryl-CoA epimerase / enoyl-CoA isomerase: fadB.
- 5-Hydroxyindoleacetaldehyde <=> 5-Hydroxyindoleacetate. 5-Hydroxyindoleacetaldehyde + NAD+ + H2O <=> 5-Hydroxyindoleacetate + H+ + NADH (R04903, EC 1.2.1.3). Catalysed by aldehyde dehydrogenase (NAD+): EH206_00890.
- Se-Methyl-L-selenocysteine <=> Methaneselenol. Se-Methyl-L-selenocysteine + H2O <=> Pyruvate + Ammonia + Methaneselenol (R09366, EC 4.4.1.1). Catalysed by cystathionine gamma-lyase: EH206_07265.
- L-Selenocysteine <=> L-Selenocystathionine. O-Phosphorylhomoserine + L-Selenocysteine <=> L-Selenocystathionine + Orthophosphate (R04944, EC 2.5.1.48). Catalysed by cystathionine gamma-synthase: EH206_21355.
- L-Selenocystathionine <=> Selenohomocysteine. L-Selenocystathionine + H2O <=> Selenohomocysteine + Ammonia + Pyruvate (R04941, EC 4.4.1.13). Catalysed by cysteine-S-conjugate beta-lyase: EH206_20545; cysteine-S-conjugate beta-lyase: EH206_00200, EH206_14890.
- Selenohomocysteine <=> L-Selenomethionine. Selenohomocysteine + 5-Methyltetrahydropteroyltri-L-glutamate <=> L-Selenomethionine + Tetrahydropteroyltri-L-glutamate (R09365, EC 2.1.1.13, 2.1.1.14). Catalysed by 5-methyltetrahydrofolate--homocysteine methyltransferase: EH206_02475; 5-methyltetrahydropteroyltriglutamate--homocysteine methyltransferase: EH206_01015.
- L-Selenomethionine <=> Methaneselenol. L-Selenomethionine + H2O <=> Methaneselenol + Ammonia + 2-Oxobutanoate (R04770, EC 4.4.1.1). Catalysed by cystathionine gamma-lyase: EH206_07265.
- L-Selenomethionine <=> Selenomethionyl-tRNA(Met). ATP + L-Selenomethionine + tRNA(Met) <=> AMP + Diphosphate + Selenomethionyl-tRNA(Met) (R04773, EC 6.1.1.10). Catalysed by methionyl-tRNA synthetase: EH206_15320.
- L-Selenocysteine <=> L-Selenocystathionine. O-Succinyl-L-homoserine + L-Selenocysteine <=> L-Selenocystathionine + Succinate (R04946, EC 2.5.1.48). Catalysed by cystathionine gamma-synthase: EH206_21355.
- trans-3-Chloroacrylic acid <=> trans-3-Chloroallyl aldehyde. trans-3-Chloroallyl aldehyde + H2O <=> trans-3-Chloroacrylic acid + 2 H+ (R05237, EC 1.2.1.3). Catalysed by aldehyde dehydrogenase (NAD+): EH206_00890.
- trans-3-Chloroallyl aldehyde <=> trans-3-Chloro-2-propene-1-ol. trans-3-Chloro-2-propene-1-ol + NAD+ <=> trans-3-Chloroallyl aldehyde + NADH + H+ (R05233, EC 1.1.1.1). Catalysed by S-(hydroxymethyl)glutathione dehydrogenase / alcohol dehydrogenase: EH206_13255, EH206_19820; acetaldehyde dehydrogenase / alcohol dehydrogenase: EH206_03405, EH206_11250; alcohol dehydrogenase, propanol-preferring: EH206_06065.
- cis-3-Chloroacrylic acid <=> cis-3-Chloroallyl aldehyde. cis-3-Chloroallyl aldehyde + H2O <=> cis-3-Chloroacrylic acid + 2 H+ (R05238, EC 1.2.1.3). Catalysed by aldehyde dehydrogenase (NAD+): EH206_00890.
- cis-3-Chloroallyl aldehyde <=> cis-3-Chloro-2-propene-1-ol. cis-3-Chloro-2-propene-1-ol + NAD+ <=> cis-3-Chloroallyl aldehyde + NADH + H+ (R05234, EC 1.1.1.1). Catalysed by S-(hydroxymethyl)glutathione dehydrogenase / alcohol dehydrogenase: EH206_13255, EH206_19820; acetaldehyde dehydrogenase / alcohol dehydrogenase: EH206_03405, EH206_11250; alcohol dehydrogenase, propanol-preferring: EH206_06065.
- Chloroacetic acid <=> Chloroacetaldehyde. Chloroacetaldehyde + NAD+ + H2O <=> Chloroacetic acid + NADH + H+ (R05286, EC 1.2.1.3). Catalysed by aldehyde dehydrogenase (NAD+): EH206_00890.
- cis-2-Chloro-4-carboxymethylenebut-2-en-1,4-olide <=> 2-Chloromaleylacetate. cis-2-Chloro-4-carboxymethylenebut-2-en-1,4-olide + H2O <=> 2-Chloromaleylacetate (R05511, EC 3.1.1.45). Catalysed by carboxymethylenebutenolidase: EH206_07990.
- D-Arabitol <=> D-Xylulose. D-Arabitol + NAD+ <=> D-Xylulose + NADH + H+ (R05604, EC 1.1.1.11). Catalysed by D-arabinitol 4-dehydrogenase: EH206_07490.
- D-Galactarate <=> 5-Dehydro-4-deoxy-D-glucarate. D-Galactarate <=> 5-Dehydro-4-deoxy-D-glucarate + H2O (R05608, EC 4.2.1.42). Catalysed by galactarate dehydratase: garD (EH206_04315).
- Reduced riboflavin <=> Riboflavin. Reduced riboflavin + NADP+ <=> Riboflavin + NADPH + H+ (R05707, EC 1.5.1.41). Catalysed by NAD(P)H-flavin reductase: EH206_01115.
- Cobalt-precorrin 3 <=> Cobalt-precorrin 4. Cobalt-precorrin 3 + S-Adenosyl-L-methionine <=> Cobalt-precorrin 4 + S-Adenosyl-L-homocysteine (R05809, EC 2.1.1.131). Catalysed by precorrin-3B C17-methyltransferase / cobalt-factor III methyltransferase: EH206_15075.
- D-Sorbitol <=> Sorbitol 6-phosphate. Protein N(pi)-phospho-L-histidine + D-Sorbitol <=> Protein histidine + Sorbitol 6-phosphate (R05820, EC 2.7.1.198). Catalysed by glucitol/sorbitol PTS system EIIA component: EH206_21045; glucitol/sorbitol PTS system EIIB component: srlE (EH206_21040); glucitol/sorbitol PTS system EIIC component: srlA (EH206_21035).
- Sorbitol 6-phosphate <=> D-Fructose 6-phosphate. Sorbitol 6-phosphate + NAD+ <=> D-Fructose 6-phosphate + NADH + H+ (R07133, EC 1.1.1.140). Catalysed by sorbitol-6-phosphate 2-dehydrogenase: EH206_21050.
- (R,R)-Tartaric acid <=> 2-Hydroxy-3-oxosuccinate. (R,R)-Tartaric acid + NAD+ <=> 2-Hydroxy-3-oxosuccinate + NADH + H+ (R06180, EC 1.1.1.93). Catalysed by tartrate dehydrogenase/decarboxylase / D-malate dehydrogenase: EH206_17925.
- 1-(1-Alkenyl)-sn-glycero-3-phosphoethanolamine <=> O-1-Alk-1-enyl-2-acyl-sn-glycero-3-phosphoethanolamine. O-1-Alk-1-enyl-2-acyl-sn-glycero-3-phosphoethanolamine + H2O <=> 1-(1-Alkenyl)-sn-glycero-3-phosphoethanolamine + Carboxylate (R07379, EC 3.1.1.4). Catalysed by phospholipase A1/A2: EH206_01515.
- (R)-Lipoate <=> Lipoyl-AMP. ATP + (R)-Lipoate <=> Diphosphate + Lipoyl-AMP (R07770, EC 6.3.1.20). Catalysed by lipoate---protein ligase: EH206_08560.
- 4-Fluoromuconolactone <=> 2-Maleylacetate. 4-Fluoromuconolactone + H2O <=> 2-Maleylacetate + Hydrofluoric acid (R08121, EC 3.1.1.45). Catalysed by carboxymethylenebutenolidase: EH206_07990.
- Reduced riboflavin <=> Riboflavin. Reduced riboflavin + NAD+ <=> Riboflavin + NADH + H+ (R09750, EC 1.5.1.41). Catalysed by NAD(P)H-flavin reductase: EH206_01115.
- 1D-chiro-Inositol <=> 1-Keto-D-chiro-inositol. 1D-chiro-Inositol + NAD+ <=> 1-Keto-D-chiro-inositol + NADH + H+ (R09951, EC 1.1.1.369). Catalysed by myo-inositol 2-dehydrogenase / D-chiro-inositol 1-dehydrogenase: iolG.
- Linamarin <=> Acetone cyanohydrin. Linamarin + H2O <=> Acetone cyanohydrin + beta-D-Glucose (R10040, EC 3.2.1.21). Catalysed by beta-glucosidase: EH206_03950, bglX.
- Biotin sulfoxide <=> Biotin. Biotin sulfoxide + NADPH + H+ <=> Biotin + NADP+ + H2O (R10127, EC 1.-.-.-). Catalysed by biotin/methionine sulfoxide reductase: EH206_17605.
- L-Allothreonine <=> L-2-Amino-3-oxobutanoic acid. L-Allothreonine + NADP+ <=> L-2-Amino-3-oxobutanoic acid + NADPH + H+ (R10851, EC 1.1.1.381). Catalysed by 3-hydroxy acid dehydrogenase / malonic semialdehyde reductase: ydfG.
- (S)-2-Aminobutanoate <=> 2-Oxobutanoate. (S)-2-Aminobutanoate + 2-Oxoglutarate <=> 2-Oxobutanoate + L-Glutamate (R10991, EC 2.6.1.42). Catalysed by branched-chain amino acid aminotransferase: EH206_01215, EH206_07280.
- (S)-2-Aminobutanoate <=> gamma-L-Glutamyl-L-2-aminobutyrate. ATP + L-Glutamate + (S)-2-Aminobutanoate <=> ADP + Orthophosphate + gamma-L-Glutamyl-L-2-aminobutyrate (R10993, EC 6.3.2.2). Catalysed by glutamate---cysteine ligase: gshA.
- gamma-L-Glutamyl-L-2-aminobutyrate <=> Ophthalmate. ATP + gamma-L-Glutamyl-L-2-aminobutyrate + Glycine <=> ADP + Orthophosphate + Ophthalmate (R10994, EC 6.3.2.3). Catalysed by glutathione synthase: EH206_02960.
- (R)-Lipoate <=> Enzyme N6-(lipoyl)lysine. ATP + (R)-Lipoate + [Lipoyl-carrier protein]-L-lysine <=> Protein N6-(lipoyl)lysine + AMP + Diphosphate (R11143, EC 6.3.1.20). Catalysed by lipoate---protein ligase: EH206_08560.
- Isomaltose <=> D-Glucose. Isomaltose + H2O <=> alpha-D-Glucose + D-Glucose (R01718, EC 3.2.1.10). Catalysed by oligo-1,6-glucosidase: EH206_08595.
- Oxamate <=> Oxalate. Oxamate + H2O <=> Oxalate + Ammonia (R11617, EC 3.5.1.126). Catalysed by oxamate amidohydrolase: EH206_04615.
- H. pylori KDO2-lipid IVA <=> Stearoyl-KDO2-lipid IVA. Octadecanoyl-[acyl-carrier protein] + H. pylori KDO2-lipid IVA <=> Stearoyl-KDO2-lipid IVA + Acyl-carrier protein (R12193, EC 2.3.1.-). Catalysed by Kdo2-lipid IVA lauroyltransferase/acyltransferase: lpxL.
- Acyl-[acyl-carrier protein] <=> Acyl phosphate. Acyl-[acyl-carrier protein] + Orthophosphate <=> Acyl phosphate + Acyl-carrier protein (R12240, EC 2.3.1.274). Catalysed by phosphate acyltransferase: plsX (EH206_08365).
- (R)-Lipoate <=> Lipoylprotein. ATP + (R)-Lipoate + Glycine cleavage system H <=> Lipoylprotein + AMP + Diphosphate (R12433, EC 6.3.1.20). Catalysed by lipoate---protein ligase: EH206_08560.
- Dihydrolipoate <=> Dihydrolipoyl-AMP. ATP + Dihydrolipoate <=> Dihydrolipoyl-AMP + Diphosphate (R12434). Catalysed by lipoate---protein ligase: EH206_08560.
- Daidzin <=> Daidzein. Daidzin + H2O <=> Daidzein + beta-D-Glucose (R13051, EC 3.2.1.21). Catalysed by beta-glucosidase: EH206_03950, bglX.
- D-Cysteate <=> Pyruvate. D-Cysteate + H2O <=> Pyruvate + HSO3- + Ammonia (R13759). Catalysed by L-cysteate sulfo-lyase: EH206_10630, EH206_14450.
- Acyl-[acyl-carrier protein] + Malonyl-[acyl-carrier protein] <=> 3-Oxoacyl-[acyl-carrier protein] + CO2 + Acyl-carrier protein (R02768, EC 2.3.1.179, 2.3.1.41). Catalysed by 3-oxoacyl-[acyl-carrier-protein] synthase I: EH206_06795, EH206_22605; 3-oxoacyl-[acyl-carrier-protein] synthase II: EH206_08390, EH206_19750, EH206_22620.

[Other genes on the map]
- cydX (EH206_15505): cytochrome bd-I oxidase subunit CydX [K00424; EC 7.1.1.7]
- EH206_22485: F0F1 ATP synthase subunit A [K02108]
- EH206_22495: F0F1 ATP synthase subunit B [K02109]
- EH206_22490: ATP synthase subunit C [K02110]
- atpA (EH206_22505): F0F1 ATP synthase subunit alpha [K02111; EC 7.1.2.2, 7.2.2.1]
- atpD (EH206_22515): F0F1 ATP synthase subunit beta [K02112; EC 7.1.2.2, 7.2.2.1]
- EH206_22500: F0F1 ATP synthase subunit delta [K02113]
- EH206_22520: F0F1 ATP synthase subunit epsilon [K02114]
- EH206_22510: F0F1 ATP synthase subunit gamma [K02115]
- EH206_16850: cytochrome o ubiquinol oxidase subunit III [K02299]
- EH206_16855: cytochrome o ubiquinol oxidase subunit IV [K02300]
- EH206_15655: glucosamine-6-phosphate deaminase [K02564; EC 3.5.99.6]
- rfaC (EH206_00955): lipopolysaccharide heptosyltransferase RfaC [K02841; EC 2.4.99.23]
- rfaF (EH206_00960): ADP-heptose--LPS heptosyltransferase RfaF [K02843; EC 2.4.99.24]
- EH206_00940: glycosyltransferase family 1 protein [K02844; EC 2.4.1.-]
- EH206_00950: O-antigen ligase domain-containing protein [K02847; EC 2.4.99.26]
- rfaP (EH206_00935): lipopolysaccharide core heptose(I) kinase RfaP [K02848; EC 2.7.1.235]
- rfaQ (EH206_00945): lipopolysaccharide core heptosyltransferase RfaQ [K02849; EC 2.4.99.25]
- EH206_14595: lipopolysaccharide core biosynthesis protein [K02850; EC 2.7.1.-]
- EH206_00930: lipopolysaccharide 3-alpha-galactosyltransferase [K03275; EC 2.4.1.-]
- ftsI (EH206_03510): peptidoglycan glycosyltransferase FtsI [K03587; EC 3.4.16.4]
- EH206_20705: monofunctional biosynthetic peptidoglycan transglycosylase [K03814; EC 2.4.99.28]
- EH206_08455: NAD(P)/FAD-dependent oxidoreductase [K03885; EC 1.6.5.9]
- EH206_05530: bifunctional glycosyl transferase/transpeptidase [K05365; EC 2.4.99.28, 3.4.16.4]
- EH206_01970: carboxypeptidase/penicillin-binding protein 1A [K05366; EC 2.4.99.28, 3.4.16.4]
- EH206_15790: penicillin-binding protein 2 [K05515; EC 3.4.16.4]
- EH206_13200: serine-type D-Ala-D-Ala carboxypeptidase [K07258; EC 3.4.16.4]
- EH206_15805: serine-type D-Ala-D-Ala carboxypeptidase [K07258; EC 3.4.16.4]
- EH206_18875: serine-type D-Ala-D-Ala carboxypeptidase [K07259; EC 3.4.16.4, 3.4.21.-]
- EH206_18670: SCP2 domain-containing protein [K24843]

[Modules complete in this genome]
- Valine/isoleucine biosynthesis, pyruvate => valine / 2-oxobutanoate => isoleucine (M00019)
- Serine biosynthesis, glycerate-3P => serine (M00020)
- Cysteine biosynthesis, serine => cysteine (M00021)
- Shikimate pathway, phosphoenolpyruvate + erythrose-4P => chorismate (M00022)
- Tryptophan biosynthesis, chorismate => tryptophan (M00023)
- Phenylalanine biosynthesis, chorismate => phenylpyruvate => phenylalanine (M00024)
- Tyrosine biosynthesis, chorismate => HPP => tyrosine (M00025)
- Riboflavin biosynthesis, plants and bacteria, GTP => riboflavin/FMN/FAD (M00125)
- Tetrahydrofolate biosynthesis, GTP => THF (M00126)
- Fumarate reductase, prokaryotes (M00150)
- C10-C20 isoprenoid biosynthesis, bacteria (M00364)
- Histidine biosynthesis, PRPP => histidine (M00026)
- Ornithine biosynthesis, glutamate => ornithine (M00028)
- Thiamine biosynthesis, prokaryotes, AIR (+ DXP/tyrosine) => TMP/TPP (M00127)
- Pyrimidine degradation, uracil => beta-alanine, thymine => 3-aminoisobutanoate (M00046)
- De novo purine biosynthesis, PRPP + glutamine => IMP (M00048)
- Adenine ribonucleotide biosynthesis, IMP => ADP,ATP (M00049)
- Guanine ribonucleotide biosynthesis, IMP => GDP,GTP (M00050)
- De novo pyrimidine biosynthesis, glutamine (+ PRPP) => UMP (M00051)
- Pyrimidine ribonucleotide biosynthesis, UMP => UDP/UTP,CDP/CTP (M00052)
- Deoxyribonucleotide biosynthesis, ADP/GDP/CDP/UDP => dATP/dGTP/dCTP/dUTP (M00053)
- Methionine salvage pathway (M00034)
- beta-Oxidation, acyl-CoA synthesis (M00086)
- Polyamine biosynthesis, arginine => agmatine => putrescine => spermidine (M00133)
- KDO2-lipid A biosynthesis, Raetz pathway, LpxL-LpxM type (M00060)
- Glucuronate degradation, glucuronate => pyruvate + glyceraldehyde-3P (M00061)
- CMP-KDO biosynthesis, ribulose-5P => CMP-KDO (M00063)
- ADP-LDmanHep biosynthesis, sedoheptulose-7P => ADP-LDmanHep (M00064)
- Cytochrome bd ubiquinol oxidase (M00153)
- Cysteine biosynthesis, homocysteine + serine => cysteine (M00338)
- Histidine degradation, histidine => N-formiminoglutamate => glutamate (M00045)
- NADH:quinone oxidoreductase, prokaryotes (M00144)
- Succinate dehydrogenase, prokaryotes (M00149)
- Citrate cycle, first carbon oxidation, oxaloacetate => 2-oxoglutarate (M00010)
- Citrate cycle, second carbon oxidation, 2-oxoglutarate => oxaloacetate (M00011)
- Glyoxylate cycle (M00012)
- Glycolysis, core module involving three-carbon compounds (M00002)
- Gluconeogenesis, oxaloacetate => fructose-6P (M00003)
- Pentose phosphate pathway (Pentose phosphate cycle) (M00004)
- PRPP biosynthesis, ribose-5P => PRPP (M00005)
- Pentose phosphate pathway, oxidative phase, glucose-6P => ribulose-5P (M00006)
- Glycolysis (Embden-Meyerhof pathway), glucose => pyruvate (M00001)
- NAD biosynthesis, aspartate => quinolinate => NAD (M00115)
- Ubiquinone biosynthesis, prokaryotes, chorismate (+ polyprenyl-PP) => ubiquinol (M00117)
- Glutathione biosynthesis, glutamate => glutathione (M00118)
- Pantothenate biosynthesis, valine/L-aspartate => pantothenate (M00119)
- Pentose phosphate pathway, non-oxidative phase, fructose-6P => ribose-5P (M00007)
- Citrate cycle (TCA cycle, Krebs cycle) (M00009)
- Proline biosynthesis, glutamate => proline (M00015)
- Lysine biosynthesis, succinyl-DAP pathway, aspartate => lysine (M00016)
- Methionine biosynthesis, aspartate => homoserine => methionine (M00017)
- Threonine biosynthesis, aspartate => homoserine => threonine (M00018)
- Coenzyme A biosynthesis, pantothenate => CoA (M00120)
- Heme biosynthesis, plants and bacteria, glutamate => heme (M00121)
- Cobalamin biosynthesis, cobyrinate a,c-diamide => cobalamin (M00122)
- Biotin biosynthesis, pimeloyl-ACP/CoA => biotin (M00123)
- Pyridoxal phosphate biosynthesis, erythrose-4P => pyridoxal-P (M00124)
- C5 isoprenoid biosynthesis, non-mevalonate pathway (M00096)
- Assimilatory sulfate reduction, sulfate => H2S (M00176)
- UDP-Glc biosynthesis, Glc => UDP-Glc (M00549)
- Ascorbate degradation, ascorbate => D-xylulose-5P (M00550)
- Galactonate degradation, De Ley-Doudoroff pathway, galactonate => glycerate-3P (M00552)
- Glycine cleavage system (M00621)
- Galactose degradation, Leloir pathway, galactose => alpha-D-glucose-1P (M00632)
- Cytochrome o ubiquinol oxidase (M00417)
- UDP-Gal biosynthesis, Gal => UDP-Gal (M00554)
- Isoleucine biosynthesis, threonine => 2-oxobutanoate => isoleucine (M00570)
- Pimeloyl-ACP biosynthesis, BioC-BioH pathway, malonyl-ACP => pimeloyl-ACP (M00572)
- F-type ATPase, prokaryotes and chloroplasts (M00157)
- Phosphate acetyltransferase-acetate kinase pathway, acetyl-CoA => acetate (M00579)
- Leucine biosynthesis, 2-oxoisovalerate => 2-oxoisocaproate (M00432)
- Fatty acid biosynthesis, initiation (M00082)
- Fatty acid biosynthesis, elongation (M00083)
- CAM (Crassulacean acid metabolism), dark (M00168)
- Pyruvate oxidation, pyruvate => acetyl-CoA (M00307)
- beta-Oxidation (M00087)
- Phosphatidylethanolamine (PE) biosynthesis, PA => PS => PE (M00093)
- Nitrogen fixation, nitrogen => ammonia (M00175)
- Arginine biosynthesis, ornithine => arginine (M00844)
- Siroheme biosynthesis, glutamyl-tRNA => siroheme (M00846)
- Glycogen degradation, glycogen => glucose-6P (M00855)
- dTDP-L-Rha biosynthesis, Glc-1P => dTDP-L-Rha (M00793)
- Glycogen biosynthesis, glucose-1P => glycogen/starch (M00854)
- Arginine succinyltransferase pathway, arginine => glutamate (M00879)
- Lipoic acid biosynthesis, plants and bacteria, octanoyl-ACP => dihydrolipoyl-E2/H (M00881)
- Molybdenum cofactor biosynthesis, GTP => molybdenum cofactor (M00880)
- Pyrimidine deoxyribonucleotide biosynthesis, UDP => dTTP (M00938)
- Proline degradation, proline => glutamate (M00970)
- Guanine ribonucleotide degradation, GMP => Urate (M00959)
- UDP-GlcNAc biosynthesis, prokaryotes, Fru-6P => UDP-GlcNAc (M00909)
- Adenine ribonucleotide degradation, AMP => Urate (M00958)
- Thiamine salvage pathway, HMP/HET => TMP (M00899)
- Ubiquinone biosynthesis, O2-independent, prokaryotes, chorismate (+ polyprenyl-PP) => ubiquinol (M00989)
- UDP-MurNAc biosynthesis, Fru-6P => UDP-MurNAc (M00995)
- PreQ1 biosynthesis, GTP => 7-Aminomethyl-7-deazaguanine (M00988)
- UDP-ManNAcA biosynthesis, UDP-GlcNAc => UDP-ManNAcA (M01014)
- dTDP-D-Fuc4NAc biosynthesis, Glc-1P => dTDP-D-Fuc4NAc (M01025)
